PlantCoreMetabolism v2.0.0 (cropsinsilico/tissue-specific-FBA-models): chorismatebiosynthesis
Organism: an organism or community that the file does not name
7 reactions.

1. DAHPSYN-RXN:2-dehydro-3-deoxyphosphoheptonate aldolase, EC 2.5.1.54
   PHOSPHO-ENOL-PYRUVATE + ERYTHROSE-4P + H2O -> 3-DEOXY-D-ARABINO-HEPTULOSONATE-7-P + Pi  (plastid)

2. 3-DEHYDROQUINATE-SYNTHASE-RXN:NIL, EC 4.2.3.4
   3-DEOXY-D-ARABINO-HEPTULOSONATE-7-P -> 5-Dehydroquinate + Pi  (plastid)

3. 3-DEHYDROQUINATE-DEHYDRATASE-RXN:NIL, EC 4.2.1.10
   5-Dehydroquinate -> H+ + H2O + 3-DEHYDRO-SHIKIMATE  (plastid)

4. SHIKIMATE-5-DEHYDROGENASE-RXN:Shikimate 5-dehydrogenase, EC 1.1.1.25
   3-DEHYDRO-SHIKIMATE + NADPH + 2 H+ -> NADP + Shikimate  (plastid)

5. SHIKIMATE-KINASE-RXN:shikimate-kinase, EC 2.7.1.71
   0.1 aATP + Shikimate + 0.9 ATP -> SHIKIMATE-5P + 0.2 aADP + 0.8 ADP + 0.9 H+  (plastid)

6. 2.5.1.19-RXN:NIL
   PHOSPHO-ENOL-PYRUVATE + SHIKIMATE-5P -> 3-ENOLPYRUVYL-SHIKIMATE-5P + Pi  (plastid)

7. CHORISMATE-SYNTHASE-RXN:Chorismate synthase, EC 4.2.3.5
   3-ENOLPYRUVYL-SHIKIMATE-5P -> Chorismate + Pi  (plastid)